A KEGG organism pathway
Organism: Polaribacter sp. MED152 (Prokaryotes > Bacteria > Bacteroidota > Polaribacter)
Projected from a reference pathway through KEGG orthologs, so not all of it need apply to this organism.

Reactions:
  3-Chloro-2-methyldienelactone => 3-Chloro-2-methylmaleylacetate. 3-Chloro-2-methyldienelactone + H2O <=> 3-Chloro-2-methylmaleylacetate (R09220, EC 3.1.1.45). Catalysed by carboxymethylenebutenolidase: MED152_05955.
  2-Chloro-5-methyl-cis-dienelactone => 2-Chloro-5-methylmaleylacetate. 2-Chloro-5-methyl-cis-dienelactone + H2O <=> 2-Chloro-5-methylmaleylacetate (R09222, EC 3.1.1.45). Catalysed by carboxymethylenebutenolidase: MED152_05955.

This pathway is Toluene degradation - Polaribacter sp. MED152.
KEGG pathway pom00623
Class: Metabolism > Xenobiotics biodegradation and metabolism
